AGORA2 Collinsella aerofaciens ATCC 25986: genome-scale metabolic model of Collinsella aerofaciens ATCC 25986 (version 2.01)
AGORA2 reconstructs the metabolism of human-associated microbes: drafts from KBase/ModelSEED refined with the DEMETER pipeline (Heinken et al. 2023, PMID 36658342).

The model has 886 reactions, 832 metabolites and 620 genes. Metabolites by compartment: cytosol 719, extracellular space 113.

Subsystems (reactions, genes):
- Exchange/demand reaction: 123, 107
- Transport, extracellular: 107, 85
- Glycerophospholipid metabolism: 84, 13
- Fatty acid synthesis: 78, 7
- Nucleotide interconversion: 51, 22
- Cell wall biosynthesis: 35, 19
- Glycolysis/gluconeogenesis: 29, 27
- Vitamin B12 metabolism: 25, 21
- Folate metabolism: 22, 16
- Peptide metabolism: 18, 5
- Pyruvate metabolism: 15, 17
- Arginine and proline metabolism: 14, 23
- Methionine and cysteine metabolism: 14, 16
- Aminosugar metabolism: 13, 9
- NAD metabolism: 13, 11
- Pentose phosphate pathway: 13, 15
- Glycine, serine, alanine, and threonine metabolism: 12, 10
- Histidine metabolism: 12, 11
- Purine synthesis: 11, 9
- Starch and sucrose metabolism: 11, 11
- Phenylalanine metabolism: 11, 17
- Terpenoid backbone biosynthesis: 10, 7
- Bile acid metabolism: 9, 4
- Galactose metabolism: 9, 11
- CoA synthesis: 9, 7
- Thiamine metabolism: 9, 11
- Pyrimidine synthesis: 9, 15
- Lysine metabolism: 8, 9
- Vitamin B6 metabolism: 8, 9
- Alanine and aspartate metabolism: 8, 14
- Pyrimidine catabolism: 8, 3
- Pentose and glucuronate interconversions: 7, 6
- Glyoxylate and dicarboxylate metabolism: 6, 6
- Glutamate metabolism: 6, 17
- Purine catabolism: 5, 5
- Urea cycle: 5, 6
- Reactions with no subsystem: 5, 11
- Valine, leucine, and isoleucine metabolism: 5, 2
- Vitamin B2 metabolism: 5, 5
- Nucleotide salvage pathway: 4, 4
- Fructose and mannose metabolism: 4, 3
- Tyrosine metabolism: 4, 9
- Drug metabolism: 3, 1
- Citric acid cycle: 3, 3
- Propanoate metabolism: 3, 5
- Beta-alanine metabolism: 2, 1
- Fatty acid oxidation: 2, 3
- Biotin metabolism: 2, 3
- Cholesterol metabolism: 2, 1
- Nucleotide sugar metabolism: 2, 2
- Plant polysaccharide degradation: 2, 3
- Glutathione metabolism: 1, 5
- Benzoate degradation: 1, 1
- tRNA Charging: 1, 1
- Tetrahydrobiopterin metabolism: 1, 1
- Oxidative phosphorylation: 1, 1
- Selenoamino acid metabolism: 1, 1
- Lipopolysaccharide biosynthesis: 1, 1
- ROS detoxification: 1, 1
- Sulfur metabolism: 1, 1
- Tryptophan metabolism: 1, 1
- Unassigned: 1, 1

Biomass reaction biomass524: 0.020024 acyl carrier protein + 0.016391 Peptidoglycan polymer (n subunits) + 0.31096 L-alanine + 0.020024 S-Adenosyl-L-methionine + 0.22477 L-arginine + 0.17239 L-asparagine + 0.17239 L-aspartate + 40.0531 ATP + 0.020024 calcium(2+) + 0.020024 Chloride + 0.020024 Coenzyme A + 0.020024 Co2+ + 0.040362 CTP + 0.020024 Cu2+ + 0.066193 L-cysteine + 0.0098522 dATP + 0.0098522 dCTP + 0.0098522 dGTP + DNA replication + 0.0098522 dTTP + 0.020024 Flavin adenine dinucleotide oxidized + 0.020024 Fe2+ + 0.020024 Fe3+ + 0.30335 L-glutamine + 0.30335 L-glutamate + 0.47573 Glycine + 0.065512 GTP + 35.2379 Water + 0.095242 L-histidine + 0.3143 L-isoleucine + 0.020024 potassium + 0.40383 L-leucine + 0.37621 L-lysine + 0.13191 L-methionine + 0.020024 magnesium + 0.020024 Mn2+ + 0.020024 Nicotinamide adenine dinucleotide + 0.020024 Nicotinamide adenine dinucleotide phosphate + 0.20477 L-phenylalanine + 0.18715 L-proline + Protein biosynthesis + 0.020024 Pyridoxal 5-phosphate + 0.020024 Riboflavin + RNA transcription + 0.25191 L-serine + 0.020024 sulfate + 0.016391 minor teichoic acid (acetylgalactosamine glucose phosphate, n=30) + 0.21715 L-threonine + 0.063336 L-tryptophan + 0.12905 L-tyrosine + 0.016391 Undecaprenyl diphosphate + 0.001806 UDP-D-glucuronate + 0.043607 UTP + 0.35763 L-valine + 0.020024 Zinc => 0.016391 Peptidoglycan polymer (n-1 subunits) + 40 ADP + 0.020024 apoprotein + Produced biomass + 40 proton + 39.98 hydrogenphosphate + 0.16341 Diphosphate